Sulfur metabolism in Pantoea agglomerans 299R
Subsystem of Pantoea_agglomerans_299R_SEED_model (roschlec/phdproject), a genome-scale metabolic model of Pantoea agglomerans 299R. It holds 4 reactions and 6 genes.
The model file names no subsystems; reactions are grouped by the subsystem or pathway that their identifiers have in BiGG, VMH, KEGG or MetaCyc, so a group may be only a fragment of its pathway.

1. thiosulfate:cyanide sulfurtranserase (rxn01416_c0), EC 2.8.1.1
   HCN + H2S2O3 <=> H+ + Sulfite + Thiocyanate  (cytosol_0)
   Genes: fig|6666666.267997.peg.2773

2. hydrogen-sulfide:NADP+ oxidoreductase (rxn00623_c0), EC 1.8.1.2, 1.8.2.2
   3 H2O + 3 NADP + H2S <=> 3 NADPH + 3 H+ + Sulfite  (cytosol_0)
   Genes: (fig|6666666.267997.peg.1765 or fig|6666666.267997.peg.546) and fig|6666666.267997.peg.545

3. adenosine 3 5 bisphosphate sulfite oxidized thioredoxin oxidoreductase 3 phosphoadenosine 5 phosphosulfate forming (rxn05239_c0), EC 1.8.4.8
   3-phosphoadenylylsulfate + trdrd => Adenosine 3-5-bisphosphate + H+ + Sulfite + trdox  (cytosol_0)
   Genes: fig|6666666.267997.peg.544 and unknown gene

4. FMNH2-dependent monooxygenase (methanesulfonate) (rxn08468_c0), EC 1.14.14.34
   O2 + FMNH2 + methanesulfonate => H2O + FMN + Formaldehyde + H+ + Sulfite  (cytosol_0)
   Genes: fig|6666666.267997.peg.1434